Lactobacillus johnsonii strain UBA1154 (Tjmoutinho/Lactobacillus): Carbon fixation in photosynthetic organisms
Organism: Lactobacillus johnsonii
3 reactions and 4 genes.
The model file names no subsystems; reactions are grouped by the subsystem or pathway that their identifiers have in BiGG, VMH, KEGG or MetaCyc, so a group may be only a fragment of its pathway.

- Sedoheptulose 1,7-bisphosphate <=> Glycerone-phosphate + D-Erythrose4-phosphate in the cytosol. Sedoheptulose 1,7-bisphosphate D-glyceraldehyde-3-phosphate-lyase (EC 4.1.2.-, 4.1.2.13), encoded by 33959_._343_._peg_._301.
- D-fructose-6-phosphate + Glyceraldehyde3-phosphate <=> D-Xylulose5-phosphate + D-Erythrose4-phosphate in the cytosol. D-Fructose 6-phosphate:D-glyceraldehyde-3-phosphate glycolaldehyde transferase (EC 2.2.1.1), encoded by 33959_._343_._peg_._526 or 33959_._343_._peg_._527.
- Phosphate + D-fructose-6-phosphate => H2O + Acetylphosphate + D-Erythrose4-phosphate in the cytosol. D-fructose-6-phosphate D-erythrose-4-phosphate-lyase (adding phosphate; acetyl-phosphate-forming) (EC 4.1.2.22), encoded by 33959_._343_._peg_._327.

Genes: 33959_._343_._peg_._301, 33959_._343_._peg_._327, 33959_._343_._peg_._526, 33959_._343_._peg_._527